E. coli iJR904 (bioasp/meneco-pp): Transport, periplasmatic
Organism: an organism or community that the file does not name
4 reactions.
The model file names no subsystems; reactions are grouped by the subsystem or pathway that their identifiers have in BiGG, VMH, KEGG or MetaCyc, so a group may be only a fragment of its pathway.

1. CYTDt2rpp
   Cytidine [periplasm] + H+ [periplasm] <-> H+ [cytosol] + Cytidine [cytosol]

2. THMDt2rpp
   H+ [periplasm] + Thymidine C10H14N2O5 [periplasm] <-> Thymidine C10H14N2O5 [cytosol] + H+ [cytosol]

3. URAt2rpp
   H+ [periplasm] + Uracil [periplasm] <-> H+ [cytosol] + Uracil [cytosol]

4. URIt2rpp
   H+ [periplasm] + Uridine [periplasm] <-> H+ [cytosol] + Uridine [cytosol]